A KEGG organism pathway
Organism: Synechocystis sp. IPPAS B-1465 (Prokaryotes > Bacteria > Cyanobacteriota > Synechocystis)
The steps and any description are KEGG's general ones. This genome's genes are matched to them by orthology.

## Reactions
2,5-Dichloro-carboxymethylenebut-2-en-4-olide => 2,5-Dichloro-4-oxohex-2-enedioate. 2,5-Dichloro-carboxymethylenebut-2-en-4-olide + H2O <=> 2,5-Dichloro-4-oxohex-2-enedioate (R06835, EC 3.1.1.45). Catalysed by carboxymethylenebutenolidase: C7I86_03175.
cis-2-Chloro-4-carboxymethylenebut-2-en-1,4-olide => 2-Chloromaleylacetate. cis-2-Chloro-4-carboxymethylenebut-2-en-1,4-olide + H2O <=> 2-Chloromaleylacetate (R05511, EC 3.1.1.45). Catalysed by carboxymethylenebutenolidase: C7I86_03175.
trans-4-Carboxymethylenebut-2-en-4-olide => 2-Maleylacetate. trans-4-Carboxymethylenebut-2-en-4-olide + H2O <=> 2-Maleylacetate (R06838, EC 3.1.1.45). Catalysed by carboxymethylenebutenolidase: C7I86_03175.
cis-4-Carboxymethylenebut-2-en-4-olide => 2-Maleylacetate. cis-4-Carboxymethylenebut-2-en-4-olide + H2O <=> 2-Maleylacetate (R03893, EC 3.1.1.45). Catalysed by carboxymethylenebutenolidase: C7I86_03175.
Protoanemonin => cis-Acetylacrylate. Protoanemonin + H2O <=> cis-Acetylacrylate (R05510, EC 3.1.1.45). Catalysed by carboxymethylenebutenolidase: C7I86_03175.
2,3,5-Trichlorodienelactone => 2,3,5-Trichloromaleylacetate. 2,3,5-Trichlorodienelactone + H2O <=> 2,3,5-Trichloromaleylacetate (R09136, EC 3.1.1.45). Catalysed by carboxymethylenebutenolidase: C7I86_03175.

Name of this pathway: Chlorocyclohexane and chlorobenzene degradation - Synechocystis sp. IPPAS B-1465
KEGG pathway syo00361
Class: Metabolism > Xenobiotics biodegradation and metabolism
